# Cardiolipin Biosynthesis CL(i-13:0/a-21:0/a-17:0/a-25:0) (SMP0056293, PW057211)

Organism: Homo sapiens
Category: Disease

## Reactions
1. NADH + Dihydroxyacetone phosphate + Hydrogen Ion => NAD + Glycerol 3-phosphate; catalyst: Glycerol-3-phosphate dehydrogenase [NAD(+)], cytoplasmic (GPD1)
2. Isotridecanoyl-CoA + Glycerol 3-phosphate => Coenzyme A + LPA(i-13:0/0:0); catalyst: Glycerol-3-phosphate acyltransferase 1, mitochondrial (GPAM)
3. LPA(i-13:0/0:0) + Anteisoheneicosanoyl-CoA => Coenzyme A + PA(i-13:0/a-21:0); catalyst: 1-acyl-sn-glycerol-3-phosphate acyltransferase epsilon (AGPAT5)
4. Cytidine triphosphate + PA(i-13:0/a-21:0) => Pyrophosphate + CDP-DG(i-13:0/a-21:0); catalyst: Phosphatidate cytidylyltransferase 2 (CDS2); EC 2.7.7.41
5. CDP-DG(i-13:0/a-21:0) + Glycerol 3-phosphate => Cytidine monophosphate + PGP(i-13:0/a-21:0); catalyst: CDP-diacylglycerol--glycerol-3-phosphate 3-phosphatidyltransferase, mitochondrial (PGS1); EC 2.7.8.5
6. PGP(i-13:0/a-21:0) + Water => PG(i-13:0/a-21:0) + Phosphate; catalyst: Phosphatidylglycerophosphatase and protein-tyrosine phosphatase 1 (PTPMT1)
7. CDP-DG(a-17:0/a-25:0) + PG(i-13:0/a-21:0) => Cytidine monophosphate + CL(i-13:0/a-21:0/a-17:0/a-25:0); catalyst: Cardiolipin synthase (CRLS1)

## Linked pathways
Glycolysis via Dihydroxyacetone phosphate

## Proteins
Phosphatidate cytidylyltransferase 2 (CDS2, O95674); Cardiolipin synthase (CRLS1, Q9UJA2); CDP-diacylglycerol--glycerol-3-phosphate 3-phosphatidyltransferase, mitochondrial (PGS1, Q32NB8); Glycerol-3-phosphate acyltransferase 1, mitochondrial (GPAM, Q9HCL2); Glycerol-3-phosphate dehydrogenase [NAD(+)], cytoplasmic (GPD1, P21695); Phosphatidylglycerophosphatase and protein-tyrosine phosphatase 1 (PTPMT1, Q8WUK0); 1-acyl-sn-glycerol-3-phosphate acyltransferase epsilon (AGPAT5, Q9NUQ2)

## Metabolites
Anteisoheneicosanoyl-CoA; CDP-DG(a-17:0/a-25:0); CDP-DG(i-13:0/a-21:0); CL(i-13:0/a-21:0/a-17:0/a-25:0); Coenzyme A; Cytidine monophosphate; Cytidine triphosphate; Dihydroxyacetone phosphate; Glycerol 3-phosphate; Hydrogen Ion; Isotridecanoyl-CoA; LPA(i-13:0/0:0); NAD; NADH; PA(i-13:0/a-21:0); PG(i-13:0/a-21:0); PGP(i-13:0/a-21:0); Phosphate; Pyrophosphate; Water

## Description
Cardiolipin (CL) is an important component of the inner mitochondrial membrane where it constitutes about 20% of the total lipid composition. It is essential for the optimal function of numerous enzymes that are involved in mitochondrial energy metabolism. (Wikipedia) Cardiolipin biosynthesis occurs mainly in the mitochondria, but there also exists an alternative synthesis route for CDP-diacylglycerol that takes place in the endoplasmic reticulum. This second route may supplement this pathway. All membrane-localized enzymes are coloured dark green in the image. First, dihydroxyacetone phosphate (or glycerone phosphate) from glycolysis is used by the cytosolic enzyme glycerol-3-phosphate dehydrogenase [NAD(+)] to synthesize sn-glycerol 3-phosphate. Second, the mitochondrial outer membrane enzyme glycerol-3-phosphate acyltransferase esterifies an acyl-group to the sn-1 position of sn-glycerol 3-phosphate to form 1-acyl-sn-glycerol 3-phosphate (lysophosphatidic acid or LPA). Third, the enzyme 1-acyl-sn-glycerol-3-phosphate acyltransferase converts LPA into phosphatidic acid (PA or 1,2-diacyl-sn-glycerol 3-phosphate) by esterifying an acyl-group to the sn-2 position of the glycerol backbone. PA is then transferred to the inner mitochondrial membrane to continue cardiolipin synthesis. Fourth, magnesium-dependent phosphatidate cytidylyltransferase catalyzes the conversion of PA into CDP-diacylglycerol. Fifth, CDP-diacylglycerol--glycerol-3-phosphate 3-phosphatidyltransferase synthesizes phosphatidylglycerophosphate (PGP). Sixth, phosphatidylglycerophosphatase and protein-tyrosine phosphatase dephosphorylates PGP to form phosphatidylglycerol (PG). Last, cardiolipin synthase catalyzes the synthesis of cardiolipin by transferring a phosphatidyl group from a second CDP-diacylglycerol to PG. It requires a divalent metal cation cofactor. Newly synthesized cardiolipins undergo remodeling, a process carried out by the enzyme tafazzin. A mutated tafazzin gene disrupts this post-synthetic remodeling and causes Barth syndrome (BTHS), an X-linked human disease (PMID: 16973164). BTHS patients seem to lack acyl specificity and consequently, many potential cardiolipin species can exist (PMID: 16226238).

## References
PMID 16678169, PMID 21173190, PMID 22409430, PMID 18238778, PMID 16460752, PMID 24549054, PMID 7772607, PMID 14702039, PMID 17974005